One subsystem of SRR9220386.asm1 (Gibbons-Lab/2021_microbiome_course_data), a genome-scale metabolic model of an organism or community that the file does not name: 94 reactions and 15 genes.
The model file names no subsystems; reactions are grouped by the subsystem or pathway that their identifiers have in BiGG, VMH, KEGG or MetaCyc, so a group may be only a fragment of its pathway.

1. 2-acyl-glycerophospho-ethanolamine acyltransferase (n-C14:1)
   2-Acyl-sn-glycero-3-phosphoethanolamine (n-C14:1) + ATP + Tetradecenoate (n-C14:1) → AMP + Phosphatidylethanolamine (ditetradec-7-enoyl, n-C14:1) + Diphosphate  (cytosol)
   MetaNetX MNXR94759

2. Acyl-(acyl carrier protein):phosphate acyltransferase (C12:0)
   Dodecanoyl-ACP (n-C12:0ACP) + H+ + Phosphate → Acyl carrier protein + Dodecanoly-phosphate (n-C12:0)  (cytosol)
   Genes: k141_42_72 or (k141_42_71 and k141_42_72)
   MetaNetX MNXR95395

3. Acyl-phosphate:glycerol-3-phosphate acyltransferase (C12:0)
   Dodecanoly-phosphate (n-C12:0) + Glycerol 3-phosphate → 1-dodecanoyl-sn-glycerol 3-phosphate + H+ + Phosphate  (cytosol)
   Genes: k141_20_39
   MetaNetX MNXR95869

4. 1-tetradecanoyl-sn-glycerol 3-phosphate O-acyltransferase (n-C12:0), EC 2.3.1.51
   1-dodecanoyl-sn-glycerol 3-phosphate + Dodecanoyl-ACP (n-C12:0ACP) → Acyl carrier protein + 1,2-didodecanoyl-sn-glycerol 3-phosphate  (cytosol)
   MetaNetX MNXR95558

5. CDP-diacylglycerol synthetase (n-C12:0), EC 2.7.7.41
   CTP + H+ + 1,2-didodecanoyl-sn-glycerol 3-phosphate → CDP-1,2-didodecanoylglycerol + Diphosphate  (cytosol)
   Genes: k141_1_118
   MetaNetX MNXR97154

6. Phosphatidylglycerol synthase (n-C12:0), EC 2.7.8.5
   CDP-1,2-didodecanoylglycerol + Glycerol 3-phosphate → CMP + H+ + Phosphatidylglycerophosphate (didodecanoyl, n-C12:0)  (cytosol)
   Genes: k141_60_14 or k141_6_52
   MetaNetX MNXR102589

7. Phosphatidylglycerol phosphate phosphatase (n-C14:0), EC 3.1.3.27
   H2O + Phosphatidylglycerophosphate (didodecanoyl, n-C12:0) → Phosphatidylglycerol (didodecanoyl, n-C12:0) + Phosphate  (cytosol)
   MetaNetX MNXR102560

8. Acyl-(acyl carrier protein):phosphate acyltransferase (C14:1)
   H+ + Phosphate + Cis-tetradec-7-enoyl-[acyl-carrier protein] (n-C14:1) → Acyl carrier protein + Tetradecanoyl-phosphate (n-C14:1)  (cytosol)
   Genes: k141_42_72 or (k141_42_71 and k141_42_72)
   MetaNetX MNXR95397

9. Acyl-phosphate:glycerol-3-phosphate acyltransferase (C14:1)
   Glycerol 3-phosphate + Tetradecanoyl-phosphate (n-C14:1) → 1-tetradec-7-enoyl-sn-glycerol 3-phosphate + H+ + Phosphate  (cytosol)
   Genes: k141_20_39
   MetaNetX MNXR95871

10. 1-tetradec-7-enoyl-sn-glycerol 3-phosphate O-acyltransferase (n-C14:1), EC 2.3.1.51
   1-tetradec-7-enoyl-sn-glycerol 3-phosphate + Cis-tetradec-7-enoyl-[acyl-carrier protein] (n-C14:1) → Acyl carrier protein + 1,2-ditetradec-7-enoyl-sn-glycerol 3-phosphate  (cytosol)
   MetaNetX MNXR95560

11. CDP-diacylglycerol synthetase (n-C14:1), EC 2.7.7.41
   CTP + H+ + 1,2-ditetradec-7-enoyl-sn-glycerol 3-phosphate → CDP-1,2-ditetradec-7-enoylglycerol + Diphosphate  (cytosol)
   Genes: k141_1_118
   MetaNetX MNXR97156

12. Phosphatidylglycerol synthase (n-C14:1)
   CDP-1,2-ditetradec-7-enoylglycerol + Glycerol 3-phosphate → CMP + H+ + Phosphatidylglycerophosphate (ditetradec-7-enoyl, n-C14:1)  (cytosol)
   Genes: k141_60_14 or k141_6_52
   MetaNetX MNXR102591

13. Phosphatidylglycerol phosphate phosphatase (n-C14:1)
   H2O + Phosphatidylglycerophosphate (ditetradec-7-enoyl, n-C14:1) → Phosphatidylglycerol (ditetradec-7-enoyl, n-C14:1) + Phosphate  (cytosol)
   MetaNetX MNXR102562

14. Acyl-(acyl carrier protein):phosphate acyltransferase (C16:1)
   H+ + Cis-hexadec-9-enoyl-[acyl-carrier protein] (n-C16:1) + Phosphate → Acyl carrier protein + Hexadecanoyl-phosphate (n-C16:1)  (cytosol)
   Genes: k141_42_72 or (k141_42_71 and k141_42_72)
   MetaNetX MNXR95399

15. Acyl-phosphate:glycerol-3-phosphate acyltransferase (C16:1)
   Glycerol 3-phosphate + Hexadecanoyl-phosphate (n-C16:1) → 1-hexadec-9-enoyl-sn-glycerol 3-phosphate + H+ + Phosphate  (cytosol)
   Genes: k141_20_39
   MetaNetX MNXR95873

16. 1-hexadec-7-enoyl-sn-glycerol 3-phosphate O-acyltransferase (n-C16:1), EC 2.3.1.51
   1-hexadec-9-enoyl-sn-glycerol 3-phosphate + Cis-hexadec-9-enoyl-[acyl-carrier protein] (n-C16:1) → Acyl carrier protein + 1,2-dihexadec-9-enoyl-sn-glycerol 3-phosphate  (cytosol)
   MetaNetX MNXR95564

17. CDP-diacylglycerol synthetase (n-C16:1), EC 2.7.7.41
   CTP + H+ + 1,2-dihexadec-9-enoyl-sn-glycerol 3-phosphate → CDP-1,2-dihexadec-9-enoylglycerol + Diphosphate  (cytosol)
   Genes: k141_1_118
   MetaNetX MNXR97159

18. Phosphatidylglycerol synthase (n-C16:1), EC 2.7.8.5
   CDP-1,2-dihexadec-9-enoylglycerol + Glycerol 3-phosphate → CMP + H+ + Phosphatidylglycerophosphate (dihexadec-9-enoyl, n-C16:1)  (cytosol)
   Genes: k141_60_14 or k141_6_52
   MetaNetX MNXR102594

19. Phosphatidylglycerol phosphate phosphatase (n-C16:1), EC 3.1.3.27
   H2O + Phosphatidylglycerophosphate (dihexadec-9-enoyl, n-C16:1) → Phosphatidylglycerol (dihexadec-9-enoyl, n-C16:1) + Phosphate  (cytosol)
   MetaNetX MNXR102565

20. Phosphatidate phosphatase (n-C16:1)
   H2O + 1,2-dihexadec-9-enoyl-sn-glycerol 3-phosphate → 1,2-Diacyl-sn-glycerol (dihexadec-9-enoyl, n-C16:1) + Phosphate  (cytosol)
   Genes: k141_33_15
   MetaNetX MNXR102353

21. Diacylglycerol kinase (n-C16:1)
   1,2-Diacyl-sn-glycerol (dihexadec-9-enoyl, n-C16:1) + ATP → ADP + H+ + 1,2-dihexadec-9-enoyl-sn-glycerol 3-phosphate  (cytosol)
   Genes: k141_16_33
   MetaNetX MNXR97097

22. Diacylglycerol kinase (n-C14:0)
   1,2-Diacyl-sn-glycerol (ditetradecanoyl, n-C14:0) + ATP → ADP + H+ + 1,2-ditetradecanoyl-sn-glycerol 3-phosphate  (cytosol)
   Genes: k141_16_33
   MetaNetX MNXR97092

23. CDP-diacylglycerol synthetase (n-C14:0), EC 2.7.7.41
   CTP + H+ + 1,2-ditetradecanoyl-sn-glycerol 3-phosphate → CDP-1,2-ditetradecanoylglycerol + Diphosphate  (cytosol)
   Genes: k141_1_118
   MetaNetX MNXR97155

24. Phosphatidylglycerol synthase (n-C14:0)
   CDP-1,2-ditetradecanoylglycerol + Glycerol 3-phosphate → CMP + H+ + Phosphatidylglycerophosphate (ditetradecanoyl, n-C14:0)  (cytosol)
   Genes: k141_60_14 or k141_6_52
   MetaNetX MNXR102590

25. Phosphatidylglycerol phosphate phosphatase (n-C14:0)
   H2O + Phosphatidylglycerophosphate (ditetradecanoyl, n-C14:0) → Phosphatidylglycerol (ditetradecanoyl, n-C14:0) + Phosphate  (cytosol)
   MetaNetX MNXR102561

26. Diacylglycerol kinase (n-C14:1)
   1,2-Diacyl-sn-glycerol (ditetradec-7-enoyl, n-C14:1) + ATP → ADP + H+ + 1,2-ditetradec-7-enoyl-sn-glycerol 3-phosphate  (cytosol)
   Genes: k141_16_33
   MetaNetX MNXR97093

27. Glycerophosphodiester phosphodiesterase (Glycerophosphocholine), EC 3.1.4.2, 3.1.4.46
   Sn-Glycero-3-phosphocholine + H2O → Choline + Glycerol 3-phosphate + H+  (cytosol)
   Genes: k141_1_67 or k141_25_32
   Rhea 16061, 16062; KEGG R01030; MetaNetX MNXR100410

28. Glycerol-3-phosphate acyltransferase (C12:0), EC 2.3.1.15
   Dodecanoyl-ACP (n-C12:0ACP) + Glycerol 3-phosphate → 1-dodecanoyl-sn-glycerol 3-phosphate + Acyl carrier protein  (cytosol)
   Genes: k141_42_71 or k141_42_72
   MetaNetX MNXR99854

29. Glycerol-3-phosphate acyltransferase (C14:1), EC 2.3.1.15
   Glycerol 3-phosphate + Cis-tetradec-7-enoyl-[acyl-carrier protein] (n-C14:1) → 1-tetradec-7-enoyl-sn-glycerol 3-phosphate + Acyl carrier protein  (cytosol)
   Genes: k141_42_71
   MetaNetX MNXR99856

30. Glycerol-3-phosphate acyltransferase (C16:1), EC 2.3.1.15
   Glycerol 3-phosphate + Cis-hexadec-9-enoyl-[acyl-carrier protein] (n-C16:1) → 1-hexadec-9-enoyl-sn-glycerol 3-phosphate + Acyl carrier protein  (cytosol)
   Genes: k141_20_39 or k141_42_71 or k141_42_72
   MetaNetX MNXR99859

31. Glycerol 3 phosphate dehydrogenase  NAD, EC 1.1.1.8, 1.1.1.94
   Dihydroxyacetone phosphate + H+ + NADH ⇌ Glycerol 3-phosphate + NAD+  (cytosol)
   Genes: k141_10_130 or k141_44_32
   Rhea 11092, 11093; KEGG R00842; MetaNetX MNXR99876

32. Glycerol 3 phosphate dehydrogenase  menaquinone 7
   Glycerol 3-phosphate + Menaquinone 7 → Dihydroxyacetone phosphate + Menaquinol 7  (cytosol)
   Genes: k141_60_17
   MetaNetX MNXR99879

33. Phosphatidylglycerol synthase (n-C16:0), EC 2.7.8.5
   CDP-1,2-dihexadecanoylglycerol + Glycerol 3-phosphate → CMP + H+ + Phosphatidylglycerophosphate (dihexadecanoyl, n-C16:0)  (cytosol)
   Genes: k141_60_14 or k141_6_52
   MetaNetX MNXR102592

34. Phosphatidylglycerol phosphate phosphatase (n-C16:0), EC 3.1.3.27
   H2O + Phosphatidylglycerophosphate (dihexadecanoyl, n-C16:0) → Phosphatidylglycerol (dihexadecanoyl, n-C16:0) + Phosphate  (cytosol)
   Genes: k141_33_15
   MetaNetX MNXR102563

35. Cardiolipin synthase (n-C16:0)
   2 Phosphatidylglycerol (dihexadecanoyl, n-C16:0) ⇌ Cardiolipin (tetrahexadecanoyl, n-C16:0) + Glycerol  (cytosol)
   Genes: k141_10_117
   MetaNetX MNXR96784

36. CLS
   CDP-1,2-dihexadecanoylglycerol + Phosphatidylglycerol (dihexadecanoyl, n-C16:0) ⇌ Cardiolipin (tetrahexadecanoyl, n-C16:0) + CMP + H+  (cytosol)

37. Phosphatidylglycerol synthase (n-C18:0), EC 2.7.8.5
   CDP-1,2-dioctadecanoylglycerol + Glycerol 3-phosphate → CMP + H+ + Phosphatidylglycerophosphate (dioctadecanoyl, n-C18:0)  (cytosol)
   Genes: k141_60_14 or k141_6_52
   MetaNetX MNXR102595

38. Phosphatidylglycerol phosphate phosphatase (n-C18:0), EC 3.1.3.27
   H2O + Phosphatidylglycerophosphate (dioctadecanoyl, n-C18:0) → Phosphatidylglycerol (dioctadecanoyl, n-C18:0) + Phosphate  (cytosol)
   MetaNetX MNXR102566

39. Phosphatidylglycerol synthase (n-C18:1), EC 2.7.8.5
   CDP-1,2-dioctadec-11-enoylglycerol + Glycerol 3-phosphate → CMP + H+ + Phosphatidylglycerophosphate (dioctadec-11-enoyl, n-C18:1)  (cytosol)
   Genes: k141_60_14 or k141_6_52
   MetaNetX MNXR102596

40. Phosphatidylglycerol phosphate phosphatase (n-C18:1), EC 3.1.3.27
   H2O + Phosphatidylglycerophosphate (dioctadec-11-enoyl, n-C18:1) → Phosphatidylglycerol (dioctadec-11-enoyl, n-C18:1) + Phosphate  (cytosol)
   MetaNetX MNXR102567

41. Glycerophosphodiester phosphodiesterase (Glycerophosphocholine), EC 3.1.4.2, 3.1.4.46
   Sn-Glycero-3-phosphocholine + H2O → Choline + Glycerol 3-phosphate + H+  (periplasm)
   Genes: k141_25_32
   Rhea 16061, 16062; KEGG R01030; MetaNetX MNXR100410

42. Glycerophosphodiester phosphodiesterase (Glycerophosphoethanolamine), EC 3.1.4.2, 3.1.4.46
   Sn-Glycero-3-phosphoethanolamine + H2O → Ethanolamine + Glycerol 3-phosphate + H+  (cytosol)
   Genes: k141_1_67 or k141_25_32
   Rhea 29319, 29320; KEGG R01470; MetaNetX MNXR100411

43. Glycerophosphodiester phosphodiesterase (Glycerophosphoethanolamine), EC 3.1.4.2, 3.1.4.46
   Sn-Glycero-3-phosphoethanolamine + H2O → Ethanolamine + Glycerol 3-phosphate + H+  (periplasm)
   Genes: k141_25_32
   Rhea 29319, 29320; KEGG R01470; MetaNetX MNXR100411

44. Glycerophosphodiester phosphodiesterase (Glycerophosphoserine), EC 3.1.4.46
   Glycerophosphoserine + H2O → Glycerol 3-phosphate + H+ + L-Serine  (cytosol)
   Genes: k141_1_67 or k141_25_32
   Rhea 29875, 29876; MetaNetX MNXR100412

45. Glycerophosphodiester phosphodiesterase (Glycerophosphoserine), EC 3.1.4.46
   Glycerophosphoserine + H2O → Glycerol 3-phosphate + H+ + L-Serine  (periplasm)
   Genes: k141_25_32
   Rhea 29875, 29876; MetaNetX MNXR100412

46. Glycerophosphodiester phosphodiesterase (Glycerophosphoglycerol), EC 3.1.4.46
   Glycerophosphoglycerol + H2O → Glycerol 3-phosphate + Glycerol + H+  (cytosol)
   Genes: k141_1_67 or k141_25_32
   MetaNetX MNXR100413

47. Glycerophosphodiester phosphodiesterase (Glycerophosphoglycerol), EC 3.1.4.46
   Glycerophosphoglycerol + H2O → Glycerol 3-phosphate + Glycerol + H+  (periplasm)
   Genes: k141_25_32
   MetaNetX MNXR100413

48. Cardiolipin synthase (periplasmic, n-C12:0)
   2 Phosphatidylglycerol (didodecanoyl, n-C12:0) ⇌ Cardiolipin (tetradodecanoyl, n-C12:0) + Glycerol  (periplasm)
   Genes: k141_10_117 or k141_20_123
   MetaNetX MNXR96781

49. Cardiolipin hydrolase (periplasm, n-C12:0)
   Cardiolipin (tetradodecanoyl, n-C12:0) + H2O → H+ + 1,2-didodecanoyl-sn-glycerol 3-phosphate + Phosphatidylglycerol (didodecanoyl, n-C12:0)  (periplasm)
   MetaNetX MNXR96774

50. Phospholipase A1 (phosphatidate, n-C12:0) (periplasm), EC 3.1.1.32
   H2O + 1,2-didodecanoyl-sn-glycerol 3-phosphate → 2-dodecanoyl-sn-glycerol 3-phosphate + Dodecanoate (n-C12:0)  (periplasm)
   MetaNetX MNXR102967

51. Cardiolipin synthase (periplasmic, n-C14:0)
   2 Phosphatidylglycerol (ditetradecanoyl, n-C14:0) ⇌ Cardiolipin (tetratetradecanoyl, n-C14:0) + Glycerol  (periplasm)
   Genes: k141_10_117 or k141_20_123
   MetaNetX MNXR96782

52. Cardiolipin hydrolase (periplasm, n-C14:0)
   Cardiolipin (tetratetradecanoyl, n-C14:0) + H2O → H+ + 1,2-ditetradecanoyl-sn-glycerol 3-phosphate + Phosphatidylglycerol (ditetradecanoyl, n-C14:0)  (periplasm)
   MetaNetX MNXR96775

53. Phosphatidate phosphatase (periplasmic, n-C14:0)
   H2O + 1,2-ditetradecanoyl-sn-glycerol 3-phosphate → 1,2-Diacyl-sn-glycerol (ditetradecanoyl, n-C14:0) + Phosphate  (periplasm)
   MetaNetX MNXR102348

54. Cardiolipin synthase (periplasmic, n-C14:1)
   2 Phosphatidylglycerol (ditetradec-7-enoyl, n-C14:1) ⇌ Cardiolipin (tetratetradec-7-enoyl, n-C14:1) + Glycerol  (periplasm)
   Genes: k141_10_117 or k141_20_123
   MetaNetX MNXR96783

55. Cardiolipin hydrolase (periplasm, n-C14:1)
   Cardiolipin (tetratetradec-7-enoyl, n-C14:1) + H2O → H+ + 1,2-ditetradec-7-enoyl-sn-glycerol 3-phosphate + Phosphatidylglycerol (ditetradec-7-enoyl, n-C14:1)  (periplasm)
   MetaNetX MNXR96776

56. Phosphatidate phosphatase (periplasmic, n-C14:1)
   H2O + 1,2-ditetradec-7-enoyl-sn-glycerol 3-phosphate → 1,2-Diacyl-sn-glycerol (ditetradec-7-enoyl, n-C14:1) + Phosphate  (periplasm)
   MetaNetX MNXR102349

57. Phospholipase A2 (phosphatidate, n-C14:1) (periplasm), EC 3.1.1.4
   H2O + 1,2-ditetradec-7-enoyl-sn-glycerol 3-phosphate → 1-tetradec-7-enoyl-sn-glycerol 3-phosphate + H+ + Tetradecenoate (n-C14:1)  (periplasm)
   MetaNetX MNXR102991

58. Lysophospholipase L1 (2-acylglycerophosphotidate, n-C14:1) (periplasm), EC 3.1.1.5
   1-tetradec-7-enoyl-sn-glycerol 3-phosphate + H2O → Glycerol 3-phosphate + H+ + Tetradecenoate (n-C14:1)  (periplasm)
   MetaNetX MNXR101143

59. Cardiolipin synthase (periplasmic, n-C16:0)
   2 Phosphatidylglycerol (dihexadecanoyl, n-C16:0) ⇌ Cardiolipin (tetrahexadecanoyl, n-C16:0) + Glycerol  (periplasm)
   Genes: k141_10_117 or k141_20_123
   MetaNetX MNXR96784

60. Cardiolipin hydrolase (periplasm, n-C16:0)
   Cardiolipin (tetrahexadecanoyl, n-C16:0) + H2O → H+ + 1,2-dihexadecanoyl-sn-glycerol 3-phosphate + Phosphatidylglycerol (dihexadecanoyl, n-C16:0)  (periplasm)
   MetaNetX MNXR96777

61. Phosphatidate phosphatase (periplasmic, n-C16:0), EC 3.1.3.4
   H2O + 1,2-dihexadecanoyl-sn-glycerol 3-phosphate → 1,2-Diacyl-sn-glycerol (dihexadecanoyl, n-C16:0) + Phosphate  (periplasm)
   MetaNetX MNXR102350

62. Cardiolipin synthase (periplasmic, n-C16:1)
   2 Phosphatidylglycerol (dihexadec-9-enoyl, n-C16:1) ⇌ Cardiolipin (tetrahexadec-9-enoyl, n-C16:1) + Glycerol  (periplasm)
   Genes: k141_10_117 or k141_20_123
   MetaNetX MNXR96786

63. Cardiolipin hydrolase (periplasm, n-C16:1)
   Cardiolipin (tetrahexadec-9-enoyl, n-C16:1) + H2O → H+ + 1,2-dihexadec-9-enoyl-sn-glycerol 3-phosphate + Phosphatidylglycerol (dihexadec-9-enoyl, n-C16:1)  (periplasm)
   MetaNetX MNXR96778

64. Phosphatidate phosphatase (periplasmic, n-C16:1)
   H2O + 1,2-dihexadec-9-enoyl-sn-glycerol 3-phosphate → 1,2-Diacyl-sn-glycerol (dihexadec-9-enoyl, n-C16:1) + Phosphate  (periplasm)
   MetaNetX MNXR102353

65. Phospholipase A2 (phosphatidate, n-C16:1) (periplasm)
   H2O + 1,2-dihexadec-9-enoyl-sn-glycerol 3-phosphate → 1-hexadec-9-enoyl-sn-glycerol 3-phosphate + H+ + Hexadecenoate (n-C16:1)  (periplasm)
   MetaNetX MNXR102993

66. Lysophospholipase L1 (2-acylglycerophosphotidate, n-C16:1) (periplasm)
   1-hexadec-9-enoyl-sn-glycerol 3-phosphate + H2O → Glycerol 3-phosphate + H+ + Hexadecenoate (n-C16:1)  (periplasm)
   MetaNetX MNXR101145

67. Cardiolipin synthase (periplasmic, n-C18:0)
   2 Phosphatidylglycerol (dioctadecanoyl, n-C18:0) ⇌ Cardiolipin (tetraoctadecanoyl, n-C18:0) + Glycerol  (periplasm)
   Genes: k141_10_117 or k141_20_123
   MetaNetX MNXR96787

68. Cardiolipin hydrolase (periplasm, n-C18:0)
   Cardiolipin (tetraoctadecanoyl, n-C18:0) + H2O → H+ + 1,2-dioctadecanoyl-sn-glycerol 3-phosphate + Phosphatidylglycerol (dioctadecanoyl, n-C18:0)  (periplasm)
   MetaNetX MNXR96779

69. Phosphatidate phosphatase (periplasmic, n-C18:0)
   H2O + 1,2-dioctadecanoyl-sn-glycerol 3-phosphate → 1,2-Diacyl-sn-glycerol (dioctadecanoyl, n-C18:0) + Phosphate  (periplasm)
   MetaNetX MNXR102354

70. Cardiolipin synthase (periplasmic, n-C18:1)
   2 Phosphatidylglycerol (dioctadec-11-enoyl, n-C18:1) ⇌ Cardiolipin (tetraoctadec-11-enoyl, n-C18:1) + Glycerol  (periplasm)
   Genes: k141_10_117 or k141_20_123
   MetaNetX MNXR96788

71. Cardiolipin hydrolase (periplasm, n-C18:1)
   Cardiolipin (tetraoctadec-11-enoyl, n-C18:1) + H2O → H+ + 1,2-dioctadec-11-enoyl-sn-glycerol 3-phosphate + Phosphatidylglycerol (dioctadec-11-enoyl, n-C18:1)  (periplasm)
   MetaNetX MNXR96780

72. Phosphatidate phosphatase (periplasmic, n-C18:1)
   H2O + 1,2-dioctadec-11-enoyl-sn-glycerol 3-phosphate → 1,2-Diacyl-sn-glycerol (dioctadec-11-enoyl, n-C18:1) + Phosphate  (periplasm)
   MetaNetX MNXR102356

73. Glycerophosphodiester phosphodiesterase (Glycerophosphoinositol), EC 3.1.4.44
   Sn-Glycero-3-phospho-1-inositol + H2O → Glycerol 3-phosphate + H+ + Myo-Inositol  (cytosol)
   Genes: k141_1_67 or k141_25_32
   Rhea 16501, 16502; KEGG R01193; MetaNetX MNXR100414

74. Glycerophosphodiester phosphodiesterase (Glycerophosphoinositol), EC 3.1.4.44
   Sn-Glycero-3-phospho-1-inositol + H2O → Glycerol 3-phosphate + H+ + Myo-Inositol  (periplasm)
   Genes: k141_25_32
   Rhea 16501, 16502; KEGG R01193; MetaNetX MNXR100414

75. Lysophospholipase L2 (2-acylglycerophosphotidate, n-C12:0), EC 3.1.1.5
   2-dodecanoyl-sn-glycerol 3-phosphate + H2O → Dodecanoate (n-C12:0) + Glycerol 3-phosphate + 2 H+  (cytosol)
   MetaNetX MNXR101162

76. 2-acyl-glycerophospho-ethanolamine acyltransferase (n-C12:0)
   2-Acyl-sn-glycero-3-phosphoethanolamine (n-C12:0) + ATP + Dodecanoate (n-C12:0) → AMP + Phosphatidylethanolamine (didodecanoyl, n-C12:0) + Diphosphate  (cytosol)
   MetaNetX MNXR94757

77. Phosphatidylglycerol phosphate phosphatase (periplasm, n-C14:0), EC 3.1.3.27
   H2O + Phosphatidylglycerophosphate (didodecanoyl, n-C12:0) → Phosphatidylglycerol (didodecanoyl, n-C12:0) + Phosphate  (periplasm)
   MetaNetX MNXR102560

78. Phosphatidylglycerol phosphate phosphatase (periplasm, n-C14:0)
   H2O + Phosphatidylglycerophosphate (ditetradecanoyl, n-C14:0) → Phosphatidylglycerol (ditetradecanoyl, n-C14:0) + Phosphate  (periplasm)
   MetaNetX MNXR102561

79. Phosphatidylglycerol phosphate phosphatase (periplasm, n-C14:1)
   H2O + Phosphatidylglycerophosphate (ditetradec-7-enoyl, n-C14:1) → Phosphatidylglycerol (ditetradec-7-enoyl, n-C14:1) + Phosphate  (periplasm)
   MetaNetX MNXR102562

80. Phosphatidylglycerol phosphate phosphatase (periplasm, n-C16:0), EC 3.1.3.27
   H2O + Phosphatidylglycerophosphate (dihexadecanoyl, n-C16:0) → Phosphatidylglycerol (dihexadecanoyl, n-C16:0) + Phosphate  (periplasm)
   MetaNetX MNXR102563

81. Phosphatidylglycerol phosphate phosphatase (periplasm, n-C16:1), EC 3.1.3.27
   H2O + Phosphatidylglycerophosphate (dihexadec-9-enoyl, n-C16:1) → Phosphatidylglycerol (dihexadec-9-enoyl, n-C16:1) + Phosphate  (periplasm)
   MetaNetX MNXR102565

82. Phosphatidylglycerol phosphate phosphatase (periplasm, n-C18:0), EC 3.1.3.27
   H2O + Phosphatidylglycerophosphate (dioctadecanoyl, n-C18:0) → Phosphatidylglycerol (dioctadecanoyl, n-C18:0) + Phosphate  (periplasm)
   MetaNetX MNXR102566

83. Phosphatidylglycerol phosphate phosphatase (periplasm, n-C18:1), EC 3.1.3.27
   H2O + Phosphatidylglycerophosphate (dioctadec-11-enoyl, n-C18:1) → Phosphatidylglycerol (dioctadec-11-enoyl, n-C18:1) + Phosphate  (periplasm)
   MetaNetX MNXR102567

84. Phospholipase A1 (phosphatidylethanolamine, n-C12:0) (periplasm)
   H2O + Phosphatidylethanolamine (didodecanoyl, n-C12:0) → 2-Acyl-sn-glycero-3-phosphoethanolamine (n-C12:0) + Dodecanoate (n-C12:0) + H+  (periplasm)
   MetaNetX MNXR102974

85. Phospholipase A1 (phosphatidylethanolamine, n-C14:1) (periplasm)
   H2O + Phosphatidylethanolamine (ditetradec-7-enoyl, n-C14:1) → 2-Acyl-sn-glycero-3-phosphoethanolamine (n-C14:1) + H+ + Tetradecenoate (n-C14:1)  (periplasm)
   MetaNetX MNXR102976

86. Diacylglycerol kinase (n-C16:0), EC 2.7.1.107
   1,2-Diacyl-sn-glycerol (dihexadecanoyl, n-C16:0) + ATP → ADP + H+ + 1,2-dihexadecanoyl-sn-glycerol 3-phosphate  (cytosol)
   Genes: k141_16_33
   MetaNetX MNXR97094

87. CDP-diacylglycerol synthetase (n-C16:0), EC 2.7.7.41
   CTP + H+ + 1,2-dihexadecanoyl-sn-glycerol 3-phosphate → CDP-1,2-dihexadecanoylglycerol + Diphosphate  (cytosol)
   Genes: k141_1_118
   MetaNetX MNXR97157

88. Phosphatidate phosphatase (n-C16:0), EC 3.1.3.4
   H2O + 1,2-dihexadecanoyl-sn-glycerol 3-phosphate → 1,2-Diacyl-sn-glycerol (dihexadecanoyl, n-C16:0) + Phosphate  (cytosol)
   Genes: k141_33_15
   MetaNetX MNXR102350

89. Diacylglycerol kinase (n-C18:0)
   1,2-Diacyl-sn-glycerol (dioctadecanoyl, n-C18:0) + ATP → ADP + H+ + 1,2-dioctadecanoyl-sn-glycerol 3-phosphate  (cytosol)
   Genes: k141_16_33
   MetaNetX MNXR97098

90. CDP-diacylglycerol synthetase (n-C18:0), EC 2.7.7.41
   CTP + H+ + 1,2-dioctadecanoyl-sn-glycerol 3-phosphate → CDP-1,2-dioctadecanoylglycerol + Diphosphate  (cytosol)
   Genes: k141_1_118
   MetaNetX MNXR97160

91. Phosphatidate phosphatase (n-C18:0)
   H2O + 1,2-dioctadecanoyl-sn-glycerol 3-phosphate → 1,2-Diacyl-sn-glycerol (dioctadecanoyl, n-C18:0) + Phosphate  (cytosol)
   Genes: k141_33_15
   MetaNetX MNXR102354

92. Diacylglycerol kinase (n-C18:1)
   1,2-Diacyl-sn-glycerol (dioctadec-11-enoyl, n-C18:1) + ATP → ADP + H+ + 1,2-dioctadec-11-enoyl-sn-glycerol 3-phosphate  (cytosol)
   Genes: k141_16_33
   MetaNetX MNXR97100

93. CDP-diacylglycerol synthetase (n-C18:1), EC 2.7.7.41
   CTP + H+ + 1,2-dioctadec-11-enoyl-sn-glycerol 3-phosphate → CDP-1,2-dioctadec-11-enoylglycerol + Diphosphate  (cytosol)
   Genes: k141_1_118
   MetaNetX MNXR97161

94. Phosphatidate phosphatase (n-C18:1)
   H2O + 1,2-dioctadec-11-enoyl-sn-glycerol 3-phosphate → 1,2-Diacyl-sn-glycerol (dioctadec-11-enoyl, n-C18:1) + Phosphate  (cytosol)
   Genes: k141_33_15
   MetaNetX MNXR102356

Genes: k141_42_72, k141_42_71, k141_20_39, k141_10_117, k141_20_123, k141_16_33, k141_1_118, k141_10_130, k141_44_32, k141_60_17, k141_1_67, k141_25_32, k141_33_15, k141_60_14, k141_6_52

Subsystem: Glycerophospholipid metabolism